Glucosinolate biosynthesis in Zunongwangia profunda (strain DSM 18752 / CCTCC AB 206139 / SM-A87)
Subsystem of Path2Models BMID000000141111, a genome-scale metabolic model of Zunongwangia profunda (strain DSM 18752 / CCTCC AB 206139 / SM-A87). It holds 3 reactions and 4 genes.
The model assigns no subsystems; reactions are grouped by the KEGG pathway of their KEGG reaction, so a group may be only a fragment of its pathway. Arrows are two-way because the pipeline did not curate directions.

1. L-Valine:2-oxoglutarate aminotransferase (MNXR32586_i), EC 2.6.1.42, 2.6.1.6
   3-methyl-2-oxobutanoate + L-glutamate ⇌ L-valine zwitterion + 2-oxoglutarate  (intracellular)
   Genes: ZPR_RS07760 or ZPR_RS11970 or ZPR_RS14830 or ZPR_RS04110

2. L-Isoleucine:2-oxoglutarate aminotransferase (MNXR31743_i), EC 2.6.1.42, 2.6.1.67
   2-oxoglutarate + L-isoleucine zwitterion ⇌ (S)-3-methyl-2-oxovalerate + L-glutamate  (intracellular)
   Genes: ZPR_RS07760 or ZPR_RS11970 or ZPR_RS14830 or ZPR_RS04110

3. L-Leucine:2-oxoglutarate aminotransferase (MNXR31792_i), EC 2.6.1.42, 2.6.1.6, 2.6.1.67
   4-methyl-2-oxopentanoate + L-glutamate ⇌ L-leucine zwitterion + 2-oxoglutarate  (intracellular)
   Genes: ZPR_RS07760 or ZPR_RS11970 or ZPR_RS14830 or ZPR_RS04110